One subsystem of ec042 (PaulineGHG/aucomana), a genome-scale metabolic model of an organism or community that the file does not name: 3 reactions and 4 genes.

1. N-acetylneuraminate lyase
   N-acetylneuraminate ⇌ pyruvate + N-Acetyl-D-mannosamine  (cytosol)
   Genes: EC042_3509 and EC042_4655

2. putative N-acetylmannosamine kinase
   N-Acetyl-D-mannosamine + ATP → H+ + N-acetyl-D-mannosamine 6-phosphate + ADP  (cytosol)
   Genes: EC042_3506

3. N-acetyl-D-mannosamine-6-phosphate epimerase
   N-acetyl-D-mannosamine 6-phosphate ⇌ N-acetyl-D-glucosamine 6-phosphate  (cytosol)
   Genes: EC042_3507

Genes: EC042_3509, EC042_4655, EC042_3507, EC042_3506

Subsystem: N-acetylneuraminate and N-acetylmannosamine degradation I